Achromobacter xylosoxidans GCA_040438975.1 (cristalzucsd/Achromobacter_xylosoxidans): Nucleotide Salvage Pathway
Organism: Achromobacter xylosoxidans
126 reactions and 59 genes.
The model file names no subsystems; reactions are grouped by the subsystem or pathway that their identifiers have in BiGG, VMH, KEGG or MetaCyc, so a group may be only a fragment of its pathway.

reaction | equation | compartment | EC | gene rule | PMID
NDP3: Nucleoside diphosphatase  GDP | GDP + H2O → H+ + Phosphate + GMP | cytoplasm | 3.6.1.6, 3.6.1.5, 3.6.1.42 | - | -
NTD9: 5'-nucleotidase (GMP) | GMP + H2O → Phosphate + Guanosine | cytoplasm | 3.1.3.5 | G_XCG91431__46__1 [XCG91431.1] or G_XCG93714__46__1 [XCG93714.1] | -
GSNK: Guanosine kinase | ATP + Guanosine → H+ + ADP + GMP | cytoplasm | 2.7.1.73 | - | -
GK1: Guanylate kinase (GMP:ATP) | ATP + GMP ⇌ ADP + GDP | cytoplasm | 2.7.4.8 | G_XCG93769__46__1 [XCG93769.1] | -
NDP7: Nucleoside diphosphatase  UDP | H2O + UDP → H+ + UMP + Phosphate | cytoplasm | 3.6.1.6, 3.6.1.5, 3.1.3.2, 3.6.1.9 | G_XCG89418__46__1 [XCG89418.1] or G_XCG94151__46__1 [XCG94151.1] | -
NTD2: 5'-nucleotidase (UMP) | UMP + H2O → Phosphate + Uridine | cytoplasm | 3.1.3.5 | G_XCG91431__46__1 [XCG91431.1] or G_XCG93714__46__1 [XCG93714.1] | -
PYNP2r: Pyrimidine-nucleoside phosphorylase (uracil) | Phosphate + Uridine ⇌ Alpha-D-Ribose 1-phosphate + Uracil | cytoplasm | 2.4.2.3, 2.4.2.2 | - | -
PUNP1: Purine-nucleoside phosphorylase (Adenosine) | Phosphate + Adenosine ⇌ Alpha-D-Ribose 1-phosphate + Adenine | cytoplasm | 2.4.2.1 | - | -
PUNP2: Purine-nucleoside phosphorylase (Deoxyadenosine) | Phosphate + Deoxyadenosine ⇌ 2-Deoxy-D-ribose 1-phosphate + Adenine | cytoplasm | 2.4.2.1 | - | -
DURIPP: Deoxyuridine phosphorylase | Deoxyuridine + Phosphate ⇌ 2-Deoxy-D-ribose 1-phosphate + Uracil | cytoplasm | 2.4.2.3, 2.4.2.1, 2.4.2.4, 2.4.2.2 | - | -
TMDPP: Thymidine phosphorylase | Phosphate + Thymidine ⇌ 2-Deoxy-D-ribose 1-phosphate + Thymine | cytoplasm | 2.4.2.4, 2.4.2.2 | - | -
UPPRT: Uracil phosphoribosyltransferase | Uracil + 5-Phospho-alpha-D-ribose 1-diphosphate → UMP + Diphosphate | cytoplasm | 2.4.2.9 | G_XCG90067__46__1 [XCG90067.1] | -
UMPK: UMP kinase | UMP + ATP ⇌ ADP + UDP | cytoplasm | 2.7.4.4, 2.7.4.22, 2.7.4.14 | G_XCG93574__46__1 [XCG93574.1] | -
PYROX: Pyrimidine oxygenase | H+ + O2 + Uracil + NADH → Ureidoacrylate peracid + NAD+ | cytoplasm | - | G_XCG94042__46__1 [XCG94042.1] | -
DURADx: Dihydrouracil dehydrogenase (NAD) | NAD+ + 5,6-dihydrouracil ⇌ H+ + Uracil + NADH | cytoplasm | 1.3.1.1 | G_XCG92483__46__1 [XCG92483.1] | -
ADPT: Adenine phosphoribosyltransferase | 5-Phospho-alpha-D-ribose 1-diphosphate + Adenine → Diphosphate + AMP | cytoplasm | 2.4.2.8, 2.4.2.7 | G_XCG90825__46__1 [XCG90825.1] | -
ADD: Adenine deaminase | H+ + H2O + Adenine → Ammonium + Hypoxanthine | cytoplasm | 3.5.4.2 | - | -
HXPRT: Hypoxanthine phosphoribosyltransferase (Hypoxanthine) | 5-Phospho-alpha-D-ribose 1-diphosphate + Hypoxanthine → IMP + Diphosphate | cytoplasm | 2.4.2.8 | - | -
NTD11: 5'-nucleotidase (IMP) | IMP + H2O → Phosphate + Inosine | cytoplasm | 3.1.3.5, 3.1.3.99 | G_XCG91431__46__1 [XCG91431.1] or G_XCG93714__46__1 [XCG93714.1] | -
PUNP5: Purine-nucleoside phosphorylase (Inosine) | Phosphate + Inosine ⇌ Alpha-D-Ribose 1-phosphate + Hypoxanthine | cytoplasm | 2.4.2.15, 2.4.2.1 | - | -
HXAND: Hypoxanthine dehydrogenase | NAD+ + H2O + Hypoxanthine → H+ + Xanthine + NADH | cytoplasm | 1.17.1.4 | G_XCG88576__46__1 [XCG88576.1] | -
XPPT: Xanthine phosphoribosyltransferase | Xanthine + 5-Phospho-alpha-D-ribose 1-diphosphate → Diphosphate + Xanthosine 5'-phosphate | cytoplasm | 2.4.2.8, 2.4.2.22 | G_XCG93086__46__1 [XCG93086.1] | -
NTD10: 5'-nucleotidase (XMP) | Xanthosine 5'-phosphate + H2O → Xanthosine + Phosphate | cytoplasm | 3.1.3.5 | G_XCG91431__46__1 [XCG91431.1] or G_XCG93714__46__1 [XCG93714.1] | -
XAND: Xanthine dehydrogenase | Xanthine + NAD+ + H2O → H+ + NADH + Urate | cytoplasm | 1.17.1.4 | G_XCG88576__46__1 [XCG88576.1] | -
INSK: Insosine kinase | ATP + Inosine → H+ + IMP + ADP | cytoplasm | 2.7.1.73 | - | -
URIK1: Uridine kinase  ATPUridine | ATP + Uridine → H+ + UMP + ADP | cytoplasm | 2.7.1.48, 2.7.1.213 | - | -
NTPTP2: Nucleoside triphosphate tripolyhydrolase | H2O + GTP → Inorganic triphosphate + Guanosine | cytoplasm | - | G_XCG94284__46__1 [XCG94284.1] | -
NTD4: 5'-nucleotidase (CMP) | H2O + CMP → Cytidine + Phosphate | cytoplasm | 3.1.3.5, 3.1.3.91 | G_XCG93714__46__1 [XCG93714.1] | -
CYTDK2: Cytidine kinase (GTP) | Cytidine + GTP → H+ + GDP + CMP | cytoplasm | 2.7.1.48, 2.7.1.213 | G_XCG93158__46__1 [XCG93158.1] | -
CYTDK1: ATP:cytidine 5'-phosphotransferase | Cytidine + ATP → H+ + ADP + CMP | cytoplasm | 2.7.1.48, 2.7.1.213 | - | -
NTD7: 5'-nucleotidase (AMP) | H2O + AMP → Phosphate + Adenosine | cytoplasm | 3.1.3.5 | G_XCG91431__46__1 [XCG91431.1] or G_XCG93714__46__1 [XCG93714.1] | -
ADA: Adenosine deaminase | H+ + Adenosine + H2O → Ammonium + Inosine | cytoplasm | 3.5.4.4 | G_XCG89082__46__1 [XCG89082.1] | -
ADNK1: Adenosine kinase | ATP + Adenosine → H+ + ADP + AMP | cytoplasm | 2.7.1.74, 2.7.1.20 | G_XCG88980__46__1 [XCG88980.1] | -
NDPK2: Nucleoside-diphosphate kinase (ATP:UDP) | ATP + UDP ⇌ ADP + UTP | cytoplasm | 2.7.4.6 | G_XCG93071__46__1 [XCG93071.1] | -
RNTR4c2: Ribonucleoside-triphosphate reductase (UTP) (flavodoxin) | 2 Flavodoxin reduced + 2 H+ + UTP → DUTP + H2O + 2 Flavodoxin semi oxidized | cytoplasm | - | G_XCG92485__46__1 [XCG92485.1] | -
NDPK6: Nucleoside-diphosphate kinase (ATP:dUDP) | DUDP + ATP ⇌ DUTP + ADP | cytoplasm | 2.7.4.6 | G_XCG93071__46__1 [XCG93071.1] | -
DUTPDP: DUTP diphosphatase | DUTP + H2O → H+ + Diphosphate + DUMP | cytoplasm | 3.6.1.-, 3.6.1.23, 3.6.1.9 | G_XCG94200__46__1 [XCG94200.1] or G_XCG94151__46__1 [XCG94151.1] | -
TMDS: Thymidylate synthase | 5,10-Methylenetetrahydrofolate + DUMP → DTMP + 7,8-Dihydrofolate | cytoplasm | 2.1.1.45 | G_XCG90474__46__1 [XCG90474.1] | -
NTD5: 5'-nucleotidase (dTMP) | DTMP + H2O → Phosphate + Thymidine | cytoplasm | 3.1.3.35, 3.1.3.89, 3.1.3.5 | G_XCG93714__46__1 [XCG93714.1] | -
TMDK1: Thymidine kinase (ATP:thymidine) | Thymidine + ATP → H+ + ADP + DTMP | cytoplasm | 2.7.1.145, 2.7.1.21 | G_XCG91753__46__1 [XCG91753.1] or G_XCG94254__46__1 [XCG94254.1] | -
DTMPK: DTMP kinase | ATP + DTMP ⇌ ADP + DTDP | cytoplasm | 2.7.4.13, 2.7.4.12, 2.7.4.9 | G_XCG93609__46__1 [XCG93609.1] | -
NDPK4: Nucleoside-diphosphate kinase (ATP:dTDP) | ATP + DTDP ⇌ ADP + DTTP | cytoplasm | 2.7.4.6 | G_XCG93071__46__1 [XCG93071.1] | -
NTPP7: Nucleoside triphosphate pyrophosphorylase (dttp) | DTTP + H2O → H+ + DTMP + Diphosphate | cytoplasm | 3.6.1.19, 3.6.1.9 | G_XCG94151__46__1 [XCG94151.1] | -
PYK6: RE2954 | Phosphoenolpyruvate + H+ + DTDP → DTTP + Pyruvate | cytoplasm | - | G_XCG92093__46__1 [XCG92093.1] | -
NTD1: 5'-nucleotidase (dUMP) | H2O + DUMP → Deoxyuridine + Phosphate | cytoplasm | 3.1.3.5, 3.1.3.89 | G_XCG91431__46__1 [XCG91431.1] or G_XCG93714__46__1 [XCG93714.1] | -
DURIK1: Deoxyuridine kinase (ATP:Deoxyuridine) | Deoxyuridine + ATP → H+ + ADP + DUMP | cytoplasm | 2.7.1.145, 2.7.1.21 | G_XCG93956__46__1 [XCG93956.1] | -
NTPP8: Nucleoside triphosphate pyrophosphorylase (utp) | UTP + H2O → H+ + UMP + Diphosphate | cytoplasm | 3.6.1.8, 3.6.1.9 | G_XCG94151__46__1 [XCG94151.1] | -
NDPK1: Nucleoside-diphosphate kinase (ATP:GDP) | ATP + GDP ⇌ ADP + GTP | cytoplasm | 2.7.4.6 | G_XCG93071__46__1 [XCG93071.1] | -
ADPRDP: ADPribose diphosphatase | ADPribose + H2O → Alpha-D-Ribose 5-phosphate + 2 H+ + AMP | cytoplasm | 3.6.1.13 | G_XCG92253__46__1 [XCG92253.1] or G_XCG89034__46__1 [XCG89034.1] | -
AMPN: AMP nucleosidase | H2O + AMP → Alpha-D-Ribose 5-phosphate + Adenine | cytoplasm | 3.2.2.4 | G_XCG94156__46__1 [XCG94156.1] | -
CSND: Cytosine deaminase | H+ + H2O + Cytosine → Ammonium + Uracil | cytoplasm | 3.5.4.1 | G_XCG91194__46__1 [XCG91194.1] or G_XCG91194__46__1 [XCG91194.1] or G_XCG92327__46__1 [XCG92327.1] | -
AP5AH: Ap5A hydrolase | H2O + P1,P5-Bis(5'-adenosyl) pentaphosphate → 2 H+ + ADP + ATP | cytoplasm | 3.6.1.61 | G_XCG91845__46__1 [XCG91845.1] | -
ADNCYC: Adenylate cyclase | ATP → Diphosphate + CAMP | cytoplasm | 4.6.1.1 | G_XCG90411__46__1 [XCG90411.1] or G_XCG90411__46__1 [XCG90411.1] or G_XCG90808__46__1 [XCG90808.1] | -
PDE1: 3',5'-cyclic-nucleotide phosphodiesterase | H2O + CAMP → H+ + AMP | cytoplasm | 3.1.4.53, 3.1.4.17 | G_XCG91290__46__1 [XCG91290.1] or G_XCG91371__46__1 [XCG91371.1] | -
NTP3: Nucleoside-triphosphatase (GTP) | H2O + GTP → H+ + Phosphate + GDP | cytoplasm | 3.6.1.5, 3.6.5.5, 3.6.1.15, 3.6.5.3, 3.6.5.1, 3.6.5.2, 3.6.5.6, 3.6.5.4 | G_XCG92696__46__1 [XCG92696.1] or G_XCG91491__46__1 [XCG91491.1] or G_XCG90952__46__1 [XCG90952.1] or G_XCG93081__46__1 [XCG93081.1] | -
GP4GH: Gp4G hydrolase | P1,P4-Bis(5'-guanosyl) tetraphosphate + H2O → 2 H+ + 2 GDP | cytoplasm | - | G_XCG91845__46__1 [XCG91845.1] | -
CYTK1: Cytidylate kinase (CMP) | ATP + CMP ⇌ ADP + CDP | cytoplasm | 2.7.4.25, 2.7.4.14 | G_XCG92662__46__1 [XCG92662.1] | -
CDPPH: CDP phosphohydrolase | H2O + CDP → H+ + Phosphate + CMP | cytoplasm | 3.6.1.6, 3.6.1.5 | - | -
NDPK3: Nucleoside-diphosphate kinase (ATP:CDP) | ATP + CDP ⇌ CTP + ADP | cytoplasm | 2.7.4.6 | G_XCG93071__46__1 [XCG93071.1] | -
NTP5: Nucleoside-triphosphatase (CTP) | CTP + H2O → H+ + Phosphate + CDP | cytoplasm | 3.6.1.5, 3.6.1.15 | G_XCG92696__46__1 [XCG92696.1] | -
PYK4: Pyruvate kinase(4) | Phosphoenolpyruvate + H+ + CDP → CTP + Pyruvate | cytoplasm | 2.7.1.40 | G_XCG92093__46__1 [XCG92093.1] | -
RNTR3c2: Ribonucleoside-triphosphate reductase (CTP) (flavodoxin) | 2 Flavodoxin reduced + 2 H+ + CTP → DCTP + H2O + 2 Flavodoxin semi oxidized | cytoplasm | - | G_XCG92485__46__1 [XCG92485.1] | -
NDPK7: Nucleoside-diphosphate kinase (ATP:dCDP) | ATP + DCDP ⇌ ADP + DCTP | cytoplasm | 2.7.4.6 | G_XCG93071__46__1 [XCG93071.1] | -
DCTPD: DCTP deaminase | H+ + DCTP + H2O → DUTP + Ammonium | cytoplasm | 3.5.4.13 | G_XCG90502__46__1 [XCG90502.1] | -
NTPP3: Nucleoside triphosphate pyrophosphorylase (dctp) | DCTP + H2O → H+ + Diphosphate + DCMP | cytoplasm | 3.6.1.9, 3.6.1.12, 3.6.1.65 | G_XCG94151__46__1 [XCG94151.1] | -
CYTK2: Cytidylate kinase (dCMP) | ATP + DCMP ⇌ ADP + DCDP | cytoplasm | 2.7.4.13, 2.7.4.14, 2.7.4.25 | G_XCG92662__46__1 [XCG92662.1] | -
NTD3: 5'-nucleotidase (dCMP) | DCMP + H2O → Phosphate + Deoxycytidine | cytoplasm | 3.1.3.5, 3.1.3.89 | G_XCG91431__46__1 [XCG91431.1] or G_XCG93714__46__1 [XCG93714.1] | -
NTPP4: Nucleoside triphosphate pyrophosphorylase (ctp) | CTP + H2O → H+ + Diphosphate + CMP | cytoplasm | 3.6.1.8, 3.6.1.9, 3.6.1.65 | G_XCG94151__46__1 [XCG94151.1] | -
RNDR3b: Ribonucleoside-diphosphate reductase (CDP) (glutaredoxin) | Glutaredoxin (reduced) + CDP → H2O + DCDP + Glutaredoxin (oxidized) | cytoplasm | - | G_XCG91873__46__1 [XCG91873.1] | -
RNDR3: Ribonucleoside-diphosphate reductase (CDP) | Reduced thioredoxin + CDP → Oxidized thioredoxin + H2O + DCDP | cytoplasm | 1.17.4.1 | G_XCG91873__46__1 [XCG91873.1] and G_XCG91872__46__1 [XCG91872.1] | -
NTD8pp: 5'-nucleotidase (dGMP) | H2O + DGMP → Deoxyguanosine + Phosphate | periplasm | 3.1.3.5, 3.1.3.89 | G_XCG91431__46__1 [XCG91431.1] or G_XCG93714__46__1 [XCG93714.1] | -
GUACYC: Guanylate cyclase | GTP → Diphosphate + 3',5'-Cyclic GMP | cytoplasm | 4.6.1.2, 4.6.1.1 | G_XCG90411__46__1 [XCG90411.1] or G_XCG90411__46__1 [XCG90411.1] or G_XCG90808__46__1 [XCG90808.1] | -
PDE4: 3',5'-cyclic-nucleotide phosphodiesterase | H2O + 3',5'-Cyclic GMP → H+ + GMP | cytoplasm | 3.1.4.35, 3.1.4.17 | G_XCG91290__46__1 [XCG91290.1] or G_XCG91371__46__1 [XCG91371.1] | -
ATPHs: ATP amine hydrolysis (spontaneous) | H+ + ATP + H2O → Ammonium + ITP | cytoplasm | 3.5.4.17, 3.5.4.18 | none (spontaneous) | -
NTP10: Nucleoside-triphosphatase (ITP) | H2O + ITP → H+ + Phosphate + IDP | cytoplasm | 3.6.1.5 | G_XCG92696__46__1 [XCG92696.1] | -
ADK4: Adentylate kinase (ITP) | ITP + AMP ⇌ ADP + IDP | cytoplasm | - | G_XCG88980__46__1 [XCG88980.1] | -
NTPP9: Nucleoside triphosphate pyrophosphorylase (itp) | H2O + ITP → H+ + IMP + Diphosphate | cytoplasm | 3.6.1.8, 3.6.1.-, 3.6.1.9 | G_XCG94151__46__1 [XCG94151.1] | -
NTD10pp: 5'-nucleotidase (XMP) | H2O + Xanthosine 5'-phosphate → Xanthosine + Phosphate | periplasm | 3.1.3.5 | G_XCG91431__46__1 [XCG91431.1] or G_XCG93714__46__1 [XCG93714.1] | -
NTD1pp: 5'-nucleotidase (dUMP) | DUMP + H2O → Deoxyuridine + Phosphate | periplasm | 3.1.3.5, 3.1.3.89 | G_XCG91431__46__1 [XCG91431.1] or G_XCG93714__46__1 [XCG93714.1] | -
NTD2pp: 5'-nucleotidase (UMP) | H2O + UMP → Uridine + Phosphate | periplasm | 3.1.3.5 | G_XCG91431__46__1 [XCG91431.1] or G_XCG93714__46__1 [XCG93714.1] | -
NTD3pp: 5'-nucleotidase (dCMP) | H2O + DCMP → Deoxycytidine + Phosphate | periplasm | 3.1.3.5, 3.1.3.89 | G_XCG91431__46__1 [XCG91431.1] or G_XCG93714__46__1 [XCG93714.1] | -
NTD4pp: 5'-nucleotidase (CMP) | H2O + CMP → Cytidine + Phosphate | periplasm | 3.1.3.5, 3.1.3.91 | G_XCG91431__46__1 [XCG91431.1] or G_XCG93714__46__1 [XCG93714.1] | -
NTD5pp: 5'-nucleotidase (dTMP) | H2O + DTMP → Thymidine + Phosphate | periplasm | 3.1.3.35, 3.1.3.89, 3.1.3.5 | G_XCG91431__46__1 [XCG91431.1] or G_XCG93714__46__1 [XCG93714.1] | -
NTD6pp: 5'-nucleotidase (dAMP) | H2O + DAMP → Phosphate + Deoxyadenosine | periplasm | 3.1.3.5, 3.1.3.89 | G_XCG91431__46__1 [XCG91431.1] or G_XCG93714__46__1 [XCG93714.1] | -
NTD7pp: 5'-nucleotidase (AMP) | H2O + AMP → Adenosine + Phosphate | periplasm | 3.1.3.5 | G_XCG91431__46__1 [XCG91431.1] or G_XCG93714__46__1 [XCG93714.1] | -
NTD9pp: 5'-nucleotidase (GMP) | H2O + GMP → Guanosine + Phosphate | periplasm | 3.1.3.5 | G_XCG91431__46__1 [XCG91431.1] or G_XCG93714__46__1 [XCG93714.1] | -
GUAPRT: Guanine phosphoribosyltransferase | Guanine + 5-Phospho-alpha-D-ribose 1-diphosphate → Diphosphate + GMP | cytoplasm | 2.4.2.8, 2.4.2.7, 2.4.2.22 | G_XCG93086__46__1 [XCG93086.1] or G_XCG90825__46__1 [XCG90825.1] | -
NTD11pp: 5'-nucleotidase (IMP) | H2O + IMP → Inosine + Phosphate | periplasm | 3.1.3.5, 3.1.3.99 | G_XCG91431__46__1 [XCG91431.1] or G_XCG93714__46__1 [XCG93714.1] | -
DGUNC: Diguanylate cyclase | 2 GTP → Cyclic diguanosine monophosphate + 2 Diphosphate | cytoplasm | - | G_XCG93934__46__1 [XCG93934.1] or G_XCG92784__46__1 [XCG92784.1] or G_XCG90293__46__1 [XCG90293.1] or G_XCG91813__46__1 [XCG91813.1] or G_XCG89154__46__1 [XCG89154.1] | -
RNTR1c2: Ribonucleoside-triphosphate reductase (ATP) (flavodoxin) | 2 Flavodoxin reduced + 2 H+ + ATP → DATP + H2O + 2 Flavodoxin semi oxidized | cytoplasm | - | G_XCG92485__46__1 [XCG92485.1] | -
NDPK8: Nucleoside-diphosphate kinase (ATP:dADP) | DADP + ATP ⇌ ADP + DATP | cytoplasm | 2.7.4.6 | G_XCG93071__46__1 [XCG93071.1] | -
DATPHs: DATP amine hydrolysis (spontaneous) | H+ + DATP + H2O → Ammonium + DITP(4-) | cytoplasm | - | none (spontaneous) | -
NTPP10: Nucleoside triphosphate pyrophosphorylase (ditp) | DITP(4-) + H2O → H+ + DIMP C10H12N4O7P + Diphosphate | cytoplasm | 3.6.1.66, 3.6.1.- | G_XCG93783__46__1 [XCG93783.1] | -
NTD12: 5'-nucleotidase (dIMP) | DIMP C10H12N4O7P + H2O → Phosphate + Deoxyinosine | cytoplasm | - | G_XCG93714__46__1 [XCG93714.1] | -
NTPP5: Nucleoside triphosphate pyrophosphorylase (datp) | DATP + H2O → H+ + Diphosphate + DAMP | cytoplasm | 3.6.1.19, 3.6.1.9 | G_XCG94151__46__1 [XCG94151.1] | -
NTD6: 5'-nucleotidase (dAMP) | H2O + DAMP → Phosphate + Deoxyadenosine | cytoplasm | 3.1.3.5, 3.1.3.89 | G_XCG93714__46__1 [XCG93714.1] | -
DADA: Deoxyadenosine deaminase | H+ + Deoxyadenosine + H2O → Ammonium + Deoxyinosine | cytoplasm | 3.5.4.4 | G_XCG89082__46__1 [XCG89082.1] | -
DADK: Deoxyadenylate kinase | ATP + DAMP ⇌ DADP + ADP | cytoplasm | 2.7.4.11, 2.7.4.13, 2.7.4.3 | G_XCG88980__46__1 [XCG88980.1] | -
RNTR2c2: Ribonucleoside-triphosphate reductase (GTP) (flavodoxin) | 2 Flavodoxin reduced + 2 H+ + GTP → H2O + 2 Flavodoxin semi oxidized + DGTP | cytoplasm | - | G_XCG92485__46__1 [XCG92485.1] | -
NDPK5: Nucleoside-diphosphate kinase (ATP:dGDP) | DGDP + ATP ⇌ ADP + DGTP | cytoplasm | 2.7.4.6 | G_XCG93071__46__1 [XCG93071.1] | -
NTPTP1: Nucleoside triphosphate tripolyhydrolase | H2O + DGTP → Inorganic triphosphate + Deoxyguanosine | cytoplasm | 3.1.5.1 | G_XCG94284__46__1 [XCG94284.1] | -
NTPP1: Nucleoside triphosphate pyrophosphorylase (dgtp) | H2O + DGTP → H+ + Diphosphate + DGMP | cytoplasm | 3.6.1.-, 3.6.1.19, 3.6.1.9 | G_XCG94151__46__1 [XCG94151.1] | -
NTD8: 5'-nucleotidase (dGMP) | DGMP + H2O → Phosphate + Deoxyguanosine | cytoplasm | 3.1.3.5, 3.1.3.89 | G_XCG91431__46__1 [XCG91431.1] or G_XCG93714__46__1 [XCG93714.1] | -
DGK1: Deoxyguanylate kinase (dGMP:ATP) | ATP + DGMP ⇌ ADP + DGDP | cytoplasm | 2.7.4.13, 2.7.4.12, 2.7.4.8 | G_XCG93769__46__1 [XCG93769.1] | -
AP4AS: Ap4A synthetase | H+ + 2 ATP → Diphosphate + P1,P4-Bis(5'-adenosyl) tetraphosphate | cytoplasm | 2.7.7 | G_XCG88847__46__1 [XCG88847.1] | -
AP4AH: Ap4A hydrolase | H2O + P1,P4-Bis(5'-adenosyl) tetraphosphate → 2 H+ + 2 ADP | cytoplasm | 3.6.1.41 | G_XCG91845__46__1 [XCG91845.1] | -
PYK2: Pyruvate kinase(2) | Phosphoenolpyruvate + H+ + UDP → UTP + Pyruvate | cytoplasm | 2.7.1.40 | G_XCG92093__46__1 [XCG92093.1] | -
PYK3: Pyruvate kinase(3) | Phosphoenolpyruvate + H+ + GDP → GTP + Pyruvate | cytoplasm | 2.7.1.40 | G_XCG92093__46__1 [XCG92093.1] | -
NNATr: Nicotinate-nucleotide adenylyltransferase | H+ + ATP + Nicotinate D-ribonucleotide ⇌ Diphosphate + Deamino-NAD+ | cytoplasm | 2.7.7.18, 2.7.7.1 | G_XCG93014__46__1 [XCG93014.1] | -
POAACR: Peroxyaminoacrylate reductase | NADH + Peroxyaminoacrylate → NAD+ + H2O + 3-Aminoacrylate | cytoplasm | - | G_XCG90385__46__1 [XCG90385.1] | -
3AMACHYD: 3-aminoacrylate hydrolase | H+ + H2O + 3-Aminoacrylate → Ammonium + Malonate semialdehyde | cytoplasm | 3.5.1.- | G_XCG91751__46__1 [XCG91751.1] | -
MSAR: Malonic semialdehyde reductase | H+ + Malonate semialdehyde + NADPH → NADP+ + 3-Hydroxypropanoate | cytoplasm | 1.1.1.298, 1.1.1.- | G_XCG91551__46__1 [XCG91551.1] | -
CBMD: Carbamate deaminase | 2 H+ + Carbamate → Ammonium + CO2 | cytoplasm | 4.2.1.104, 3.5.1.110 | G_XCG94210__46__1 [XCG94210.1] | -
NTPP6: Nucleoside triphosphate pyrophosphorylase (atp) | ATP + H2O → H+ + Diphosphate + AMP | cytoplasm | 3.6.1.8, 3.6.1.9 | G_XCG94151__46__1 [XCG94151.1] | -
NTPP2: Nucleoside triphosphate pyrophosphorylase (gtp) | H2O + GTP → H+ + Diphosphate + GMP | cytoplasm | 3.6.1.8, 3.6.1.-, 3.6.1.9 | G_XCG94151__46__1 [XCG94151.1] | -
LDGUNPD: Linear diguanylate phosphodiesterase | 5-Phosphoguanylyl(3->5)guanosine + H2O → H+ + 2 GMP | cytoplasm | - | G_XCG93349__46__1 [XCG93349.1] | -
GTPHs: GTP amine hydrolysis (spontaneous) | H+ + H2O + GTP → XTP + Ammonium | cytoplasm | - | G_XCG90774__46__1 [XCG90774.1] | -
NTPP11: Nucleoside triphosphate pyrophosphorylase (xtp) | XTP + H2O → H+ + Diphosphate + Xanthosine 5'-phosphate | cytoplasm | 3.6.1.66, 3.6.1.- | G_XCG93783__46__1 [XCG93783.1] | -
RNDR2: Ribonucleoside-diphosphate reductase (GDP) | GDP + Reduced thioredoxin → DGDP + Oxidized thioredoxin + H2O | cytoplasm | 1.17.4.1 | G_XCG91873__46__1 [XCG91873.1] and G_XCG91872__46__1 [XCG91872.1] | -
RNDR2b: Ribonucleoside-diphosphate reductase (GDP) (glutaredoxin) | Glutaredoxin (reduced) + GDP → DGDP + H2O + Glutaredoxin (oxidized) | cytoplasm | - | (G_XCG91872__46__1 [XCG91872.1] and G_XCG91873__46__1 [XCG91873.1]) or (G_XCG88355__46__1 [XCG88355.1] and G_XCG88353__46__1 [XCG88353.1]) | -
RNDR1b: Ribonucleoside-diphosphate reductase (ADP) (glutaredoxin) | ADP + Glutaredoxin (reduced) → DADP + H2O + Glutaredoxin (oxidized) | cytoplasm | - | (G_XCG91872__46__1 [XCG91872.1] and G_XCG91873__46__1 [XCG91873.1]) or (G_XCG88355__46__1 [XCG88355.1] and G_XCG88353__46__1 [XCG88353.1]) | -
RNDR4b: Ribonucleoside-diphosphate reductase (UDP) (glutaredoxin) | Glutaredoxin (reduced) + UDP → DUDP + H2O + Glutaredoxin (oxidized) | cytoplasm | - | G_XCG91873__46__1 [XCG91873.1] | -
ADK3: Adentylate kinase (GTP) | GTP + AMP ⇌ ADP + GDP | cytoplasm | 2.7.4.10, 2.7.4.4 | G_XCG88980__46__1 [XCG88980.1] | -
ADK1: Adenylate kinase | ATP + AMP ⇌ 2 ADP | cytoplasm | 2.7.4.3 | G_XCG88980__46__1 [XCG88980.1] | -
RNDR4: Ribonucleoside-diphosphate reductase (UDP) | Reduced thioredoxin + UDP → DUDP + Oxidized thioredoxin + H2O | cytoplasm | 1.17.4.1 | G_XCG91873__46__1 [XCG91873.1] and G_XCG91872__46__1 [XCG91872.1] | -
RNDR1: Ribonucleoside-diphosphate reductase (ADP) | ADP + Reduced thioredoxin → DADP + Oxidized thioredoxin + H2O | cytoplasm | 1.17.4.1 | G_XCG91873__46__1 [XCG91873.1] and G_XCG91872__46__1 [XCG91872.1] | -